Butanoate metabolism in an organism or community that the file does not name
Subsystem of iGEL601 (margu2/iGEL604-GEM), a genome-scale metabolic model of an organism or community that the file does not name. It holds 13 reactions and 10 genes.
The model file names no subsystems; reactions are grouped by the subsystem or pathway that their identifiers have in BiGG, VMH, KEGG or MetaCyc, so a group may be only a fragment of its pathway.

1. (R)-Malate:NAD+ oxidoreductase (decarboxylating)
   NAD+ + (R)-Malate <-> NADH + CO2 + Pyruvate
   Genes: IB49_09780

2. butanal:NAD+ oxidoreductase (CoA-acylating)
   NAD+ + CoA + Butanal <-> NADH + H+ + Butanoyl-CoA
   Genes: IB49_02205

3. Acetoacetate:CoA ligase (AMP-forming)
   ATP + CoA + Acetoacetate -> Diphosphate + AMP + Acetoacetyl-CoA
   Genes: IB49_17760

4. ATP:butanoate 1-phosphotransferase
   ADP + Butanoylphosphate -> ATP + Butanoic acid
   Genes: IB49_03690

5. Butanoate:CoA ligase (AMP-forming)
   ATP + CoA + Butanoic acid -> Diphosphate + AMP + Butanoyl-CoA
   Genes: IB49_05325

6. (R)-Acetoin:NAD+ oxidoreductase
   NADH + H+ + Diacetyl <-> NAD+ + (R)-Acetoin
   Genes: IB49_16180

7. (R,R)-Butane-2,3-diol:NAD+ oxidoreductase
   NAD+ + (R,R)-Butane-2,3-diol <-> NADH + H+ + (R)-Acetoin
   Genes: IB49_16180

8. meso-2,3-butanediol:NAD+ oxidoreductase [(R)-acetoin forming]
   NAD+ + meso-2,3-Butanediol <-> NADH + H+ + (R)-Acetoin
   Genes: IB49_00335 or IB49_16180

9. rxn02528
   NADPH + H+ + Butanal <-> NADP+ + 1-Butanol
   Genes: IB49_06615

10. (S,S)-Butane-2,3-diol:NAD+ oxidoreductase
   NAD+ + (S,S)-Butane-2,3-diol <-> NADH + H+ + (S)-Acetoin
   Genes: IB49_00335 or IB49_16180

11. (S)-acetoin:NAD+ oxidoreductase
   NADH + H+ + Diacetyl <-> NAD+ + (S)-Acetoin
   Genes: IB49_00335 or IB49_16180

12. succinate-semialdehyde:NADP+ oxidoreductase (CoA-acylating)
   NADPH + H+ + Succinyl-CoA <-> NADP+ + CoA + Succinate semialdehyde
   Genes: IB49_01455

13. 4-hydroxybutanoate:NADP+ oxidoreductase
   NADP+ + 4-Hydroxybutanoic acid <-> NADPH + H+ + Succinate semialdehyde
   Genes: IB49_17995